lane122s000607_bin.3.o (franciscozorrilla/soil_auxo), a genome-scale metabolic model of an organism or community that the file does not name: subsystems with one or two reactions
The model file names no subsystems; reactions are grouped by the subsystem or pathway that their identifiers have in BiGG, VMH, KEGG or MetaCyc, so a group may be only a fragment of its pathway.

1 2 Propanediol Catabolism
- (R)-Propane-1,2-diol => H2O + Propanal in the cytosol. R Propane 1 2 diol dehydratase, no gene assigned.

Ubiquinone and other terpenoid-quinone biosynthesis
- 2-Oxoglutarate + H+ + Isochorismate <=> 2-Succinyl-6-hydroxy-2,4-cyclohexadiene-1-carboxylate + CO2 + Pyruvate in the cytosol. 2 succinyl 6 hydroxy 2 4 cyclohexadiene 1 carboxylate synthase (EC 2.2.1.9, 2.5.1.64, 4.1.1.71, 4.1.3.-, 4.2.99.20), encoded by k141_291602_flag_0_multi_1_9933_len_1926_1.

Benzoate degradation
- CoA + 3-Oxoadipyl-CoA => Acetyl-CoA + Succinyl-CoA in the cytosol. 3-oxoadipyl-CoA thiolase (EC 2.3.1.16, 2.3.1.174), encoded by k141_342226_flag_1_multi_3_0000_len_6623_1 or k141_562192_flag_1_multi_2_0000_len_4989_2.
- 4-Carboxymuconolactone + H+ => 5-Oxo-4,5-dihydrofuran-2-acetate + CO2 in the cytosol. 4 carboxymuconolactone decarboxylase (EC 4.1.1.44), encoded by k141_589255_flag_1_multi_4_0000_len_12937_12.

Glyoxylate Metabolism
- L 4 Hydroxyglutamate semialdehyde + H2O + NAD+ <=> L erythro 4 Hydroxyglutamate + 2 H+ + NADH in the cytosol. 4HGLSD (EC 1.2.1.88), encoded by k141_281987_flag_1_multi_2_0000_len_2325_1.

Carbohydrate Metabolism
- (S)-2-Acetolactate + H+ => R Acetoin + CO2 in the cytosol. Acetolactate decarboxylase (EC 4.1.1.5), no gene assigned.

Selenoamino acid metabolism
- O-Acetyl-L-serine + Selenide => Acetate + Selenocysteine in the cytosol. O3-Acetyl-L-serine acetate-lyase (adding hydrogen sulfide), cytosol (EC 2.5.1.47), no gene assigned.
- NADPH + Selenocysteine => L-Alanine + NADP+ + Selenide in the cytosol. Selenocysteine lyase (nadph), encoded by k141_490550_flag_1_multi_1_0000_len_1897_1 or k141_657017_flag_1_multi_2_0000_len_6548_4.

Alternate Carbon, Butanediol Metabolism
- R Acetoin + CoA + NAD+ => Acetaldehyde + Acetyl-CoA + H+ + NADH in the cytosol. Acetoin dehydrogenase, encoded by k141_146943_flag_1_multi_3_0000_len_4518_1 or (k141_167294_flag_1_multi_2_0000_len_3027_1 and k141_7582_flag_1_multi_1_0000_len_1517_2).

Pyruvate Met
- Acetyl phosphate + H2O => Acetate + H+ + Phosphate in the cytosol. Acylphosphatase (2) (EC 3.6.1.7), encoded by k141_499546_flag_1_multi_3_0000_len_5600_7.

Nucleotides
- DAMP + DATP <=> 2 DADP in the cytosol. Adenylate kinase (d form), encoded by k141_433643_flag_1_multi_3_0000_len_9911_2.

IMP Biosynthesis
- 5-amino-1-(5-phospho-D-ribosyl)imidazole + CO2 <=> 5-amino-1-(5-phospho-D-ribosyl)imidazole-4-carboxylate + H+ in the cytosol. Phosphoribosylaminoimidazole carboxylase (EC 4.1.1.21), encoded by k141_603113_flag_1_multi_3_0000_len_2651_1.

Glycerolipid metabolism
- D-Glyceraldehyde + H+ + NADPH <=> Glycerol + NADP+ in the cytosol. Alcohol dehydrogenase  glycerol  NADP (EC 1.1.1.2, 1.1.1.21, 1.1.1.372, 1.1.1.72), encoded by k141_445525_flag_1_multi_2_0000_len_4877_1.
- D-Glyceraldehyde + H2O + NAD+ => (R)-Glycerate + 2 H+ + NADH in the cytosol. D-Glyceraldehyde dehydrogenase (EC 1.2.1.3), encoded by k141_592174_flag_1_multi_3_0000_len_12777_11.

Redox Metabolism
- Formaldehyde + H2O + NAD+ => Formate + 2 H+ + NADH in the cytosol. Aldehyde dehydrogenase  formaldehyde  NAD (EC 1.2.1.46), encoded by k141_279773_flag_1_multi_3_0000_len_2081_1 or k141_592174_flag_1_multi_3_0000_len_12777_11.
- 6 Reduced ferredoxin + 8 H+ + Sulfite => 6 Oxidized ferredoxin + 3 H2O + Hydrogen sulfide in the cytosol. MNXR84814, no gene assigned.

Lysine degradation
- H2O + (S)-Methylmalonate semialdehyde + NAD+ <=> 2 H+ + Methylmalonate + NADH in the cytosol. ALDH_1, no gene assigned.

Nicotinate and nicotinamide metabolism
- L-Aspartate + NAD+ => 2 H+ + Iminoaspartate + NADH in the cytosol. L-aspartate oxidase (EC 1.4.1.21), encoded by k141_540539_flag_1_multi_3_0000_len_8549_8.

arsenate detoxification II
- Arsenate + Reduced thioredoxin + 2 H+ => Arsenite + H2O + Oxidized thioredoxin in the cytosol. Arsenate reductase (thioredoxin) (EC 1.20.4.1, 1.20.4.4), encoded by k141_632669_flag_1_multi_2_0000_len_1549_2.

Glycine, serine and threonine metabolism
- Betaine aldehyde + H2O + NAD+ => Glycine betaine + 2 H+ + NADH in the cytosol. Betaine-aldehyde dehydrogenase (EC 1.2.1.8), encoded by k141_568728_flag_1_multi_2_0000_len_1583_2 or k141_592174_flag_1_multi_3_0000_len_12777_11.
- Glycine + H+ + Lipoylprotein S2X => S Aminomethyldihydrolipoylprotein CH6NS2X + CO2 in the cytosol. Glycine-cleavage complex (EC 1.4.4.2), encoded by k141_616213_flag_1_multi_3_0000_len_5177_4.

Starch and sucrose metabolism
- Cellobiose + H2O <=> 2 D-Glucose in the cytosol. Beta-glucosidase (EC 3.2.1.21, 3.2.1.74), encoded by k141_704563_flag_1_multi_2_0000_len_2525_4 or k141_74314_flag_1_multi_2_0000_len_2254_2.

Other Amino Acid Metabolism
- Choline + NAD+ => Betaine aldehyde + H+ + NADH in the cytosol. Choline dehydrogenase (EC 1.1.1.1), no gene assigned.

Secondary transporters
- Chorismate [extracellular space] + H+ [extracellular space] => Chorismate [cytosol] + H+ [cytosol]. Chorismate transport inout via proton symport, no gene assigned.
- H+ [extracellular space] + D-Sorbitol [extracellular space] => H+ [cytosol] + D-Sorbitol [cytosol]. D sorbitol transport in via proton symport, no gene assigned.

Lysine biosynthesis
- 2,3-Dihydrodipicolinate + H+ + NADH => NAD+ + 2,3,4,5-Tetrahydrodipicolinate in the cytosol. Dihydrodipicolinate reductase (NADH) reversible (EC 1.3.1.26), no gene assigned.

Folate biosynthesis
- Dihydroneopterin => 2 Amino 4 hydroxy 6 hydroxymethyl 7 8 dihydropteridine + Glycolaldehyde in the cytosol. Dihydroneopterin aldolase, no gene assigned.
- 2 Amino 4 hydroxy 6 hydroxymethyl 7 8 dihydropteridine + 4-Aminobenzoate => Dihydropteroate + H2O in the cytosol. Dihydropteroate synthase, encoded by k141_529806_flag_1_multi_2_0000_len_3003_6.

Pyrimidine Biosynthesis
- NADH + Orotate + H+ => (S)-Dihydroorotate + NAD+ in the cytosol. Dihydoorotic acid dehydrogenase (EC 1.3.1.14), no gene assigned.

Phenylacetyl-CoA pathway
- 1,2-Dihydroxy-1,2-dihydrophenylacetyl-CoA + CoA + 2 H2O => (3S)-3-Hydroxyadipyl-CoA + Acetyl-CoA + Hydrogen + H+ in the cytosol. 1,2-Dihydroxy-1,2-dihydrophenylacetyl-CoA Hydratase/Isomerase/Ketothiolase complex, encoded by k141_532254_flag_1_multi_3_0000_len_13308_3 and k141_562192_flag_1_multi_2_0000_len_4989_2 and k141_76372_flag_1_multi_2_0000_len_10161_7.
- (3S)-3-Hydroxyadipyl-CoA => Hydrogen + 3-Oxoadipyl-CoA in the cytosol. 3-hydroxyadipyl-CoA dehydrogenase, encoded by k141_429334_flag_1_multi_2_0000_len_1787_1.

Alternate Carbon and Nitrogen source, D Amino acids Metabolism
- L-Methionine <=> D-Methionine in the cytosol. Methionine racemase, no gene assigned.

Methane metabolism
- Formate + NAD+ => CO2 + NADH in the cytosol. Formate dehydrogenase (EC 1.2.1.2), encoded by k141_507164_flag_1_multi_2_0000_len_2641_1 or k141_569356_flag_1_multi_2_0000_len_1651_2 or k141_590589_flag_1_multi_1_0000_len_2727_1.

Iron uptake and metabolism
- Iron (Fe3+) + Pyoverdine P putida specific <=> Ferrypyoverdine P putida KT2440 specific in the extracellular space. Ferripyoverdine complex formation  P putida KT2440 specific, spontaneous (no gene).

PEP-dependent transporter
- L-fuculose [extracellular space] + Phosphoenolpyruvate [cytosol] => L-Fuculose 1-phosphate [cytosol] + Pyruvate [cytosol]. FUCpts, no gene assigned.
- H2O [cytosol] + 2(alpha-D-Mannosyl-6-phosphate)-D-glycerate [extracellular space] + Phosphoenolpyruvate [cytosol] => 3 H+ [cytosol] + 2(alpha-D-Mannosyl-6-phosphate)-D-glycerate [cytosol] + Phosphate [cytosol] + Pyruvate [cytosol]. MAN6Gpts, no gene assigned.

Galactose metabolism
- D-Galactose 6-phosphate <=> D-Tagatose 6-phosphate in the cytosol. Galactose-6-phosphate isomerase, no gene assigned.
- Alpha-D-Galactose 1-phosphate + H+ + UTP <=> Diphosphate + UDPgalactose in the cytosol. Galactose 1 phosphate uridylyltransferase (EC 2.7.7.10, 2.7.7.64), encoded by k141_313902_flag_1_multi_3_0000_len_9822_3 or k141_446873_flag_1_multi_3_0000_len_3870_4.

One carbon pool by folate
- S Aminomethyldihydrolipoylprotein CH6NS2X + 5,6,7,8-Tetrahydrofolate => Dihydrolipolprotein H2S2X + 5,10-Methylenetetrahydrofolate + Ammonium in the cytosol. Glycine cleavage complex (EC 2.1.2.10), encoded by k141_457333_flag_1_multi_4_0000_len_3636_1.

Glucan Metabolism
- Beta-1,3/1,4-glucan (Barley, n=4, Glc beta1->3,4 Glc) + 3 H2O => 4 D-Glucose in the cytosol. Glucan hydrolysis by beta-1,4- and beta-1,3 glucosidase, encoded by k141_704563_flag_1_multi_2_0000_len_2525_4 or k141_74314_flag_1_multi_2_0000_len_2254_2.
- Beta-1,3/1,4-glucan (Barley, n=6, Glc beta1->3,4 Glc) + 5 H2O => 6 D-Glucose in the cytosol. Glucan hydrolysis by beta-1,4- and beta-1,3 glucosidase, encoded by k141_704563_flag_1_multi_2_0000_len_2525_4 or k141_74314_flag_1_multi_2_0000_len_2254_2.

Calvin cycle/Pentose phosphate pathway
- (R)-S-Lactoylglutathione <=> Reduced glutathione + Methylglyoxal in the cytosol. Glyoxalase I; Ni-dependent (EC 4.4.1.5), encoded by k141_132526_flag_1_multi_1_0000_len_2389_1.
- D-Fructose 6-phosphate + Phosphate => Acetyl phosphate + D-Erythrose 4-phosphate + H2O in the cytosol. Phosphoketolase (fructose-6-phosphate utilizing), no gene assigned.

Terpenoid backbone biosynthesis
- Hydroxymethylglutaryl CoA => Acetoacetate + Acetyl-CoA in the cytosol. Hydroxymethylglutaryl-CoA lyase (EC 4.1.3.4), no gene assigned.

Stickland Reaction
- ADP + Propanoyl phosphate <=> ATP + Isovalerate in the cytosol. IPPT, no gene assigned.

Fatty acid elongation
- Acetyl-CoA + 20 H+ + 7 Malonyl CoA + 14 NADPH => 7 CO2 + 8 CoA + 6 H2O + Hexadecanoate (n-C16:0) + 14 NADP+ in the cytosol. B-ketoacyl synthetase (palmitate, n-C16:0) (EC 2.3.1.41, 2.3.1.85), encoded by (k141_378342_flag_1_multi_2_0000_len_8509_11 and k141_378342_flag_1_multi_2_0000_len_8509_6 and k141_736136_flag_1_multi_2_0000_len_3475_1) or (k141_318617_flag_1_multi_1_9910_len_3679_5 and k141_378342_flag_1_multi_2_0000_len_8509_11 and k141_378342_flag_1_multi_2_0000_len_8509_12 and k141_378342_flag_1_multi_2_0000_len_8509_6 and k141_736136_flag_1_multi_2_0000_len_3475_1).

Laminarine Metabolism
- H2O + Laminaribiose => 2 D-Glucose in the cytosol. Laminaribiase, encoded by k141_704563_flag_1_multi_2_0000_len_2525_4 or k141_74314_flag_1_multi_2_0000_len_2254_2.

Inositol phosphate metabolism
- D-Glucose 6-phosphate => 1D-myo-Inositol 1-phosphate in the cytosol. Myo Inositol 1 phosphate synthase (EC 5.5.1.4), encoded by k141_150327_flag_1_multi_3_0000_len_6380_6.

Inositol Metabolism
- CoA + Malonate semialdehyde + NAD+ => Acetyl-CoA + CO2 + NADH in the cytosol. Methylmalonate-semialdehyde dehydrogenase (malonic semialdehyde) (EC 1.2.1.18, 1.2.1.27), encoded by k141_125099_flag_1_multi_3_0000_len_8163_8.

Lipid Metabolism
- H2O + NAD+ <=> AMP + NMN + 2 H+ in the cytosol. NAD diphosphatase, peroxisomal, no gene assigned.

NAD Metabolism
- ATP + Deamino-NAD+ + L-Glutamine + H2O => AMP + L-Glutamate + H+ + NAD+ + Diphosphate in the cytosol. Nicotinate-mononucleotide adenylyltransferase (EC 6.3.5.1), encoded by k141_66107_flag_1_multi_2_0000_len_2180_1.
- H+ + Nicotinamide + 5-Phospho-alpha-D-ribose 1-diphosphate => NMN + Diphosphate in the cytosol. NMN synthetase (EC 2.4.2.12), no gene assigned.

Biomass and maintenance functions
- ATP + H2O => ADP + H+ + Phosphate in the cytosol. Nucleoside-triphosphatase (ATP) (EC 3.6.1.15, 3.6.1.3, 3.6.1.5, 3.6.1.8, 3.6.3.1, 3.6.3.10, 3.6.3.11, 3.6.3.12, 3.6.3.14, 3.6.3.15, 3.6.3.16, 3.6.3.17, 3.6.3.18, 3.6.3.19, 3.6.3.2, 3.6.3.20, 3.6.3.21, 3.6.3.22, 3.6.3.23, 3.6.3.24, 3.6.3.25, 3.6.3.26, 3.6.3.27, 3.6.3.28, 3.6.3.29, 3.6.3.3, 3.6.3.30, 3.6.3.31, 3.6.3.32, 3.6.3.33, 3.6.3.34, 3.6.3.35, 3.6.3.36, 3.6.3.37, 3.6.3.38, 3.6.3.39, 3.6.3.4, 3.6.3.40, 3.6.3.41, 3.6.3.42, 3.6.3.43, 3.6.3.44, 3.6.3.46, 3.6.3.47, 3.6.3.48, 3.6.3.49, 3.6.3.5, 3.6.3.50, 3.6.3.51, 3.6.3.52, 3.6.3.53, 3.6.3.54, 3.6.3.6, 3.6.3.7, 3.6.3.8, 3.6.3.9, 3.6.4.1, 3.6.4.10, 3.6.4.11, 3.6.4.12, 3.6.4.13, 3.6.4.2, 3.6.4.3, 3.6.4.4, 3.6.4.5, 3.6.4.6, 3.6.4.7, 3.6.4.8, 3.6.4.9), encoded by k141_562192_flag_1_multi_2_0000_len_4989_5 or k141_613036_flag_1_multi_2_0000_len_4906_1.
- ATP + H2O => ADP + H+ + Phosphate in the cytosol. ATP maintenance requirement (EC 3.6.1.15, 3.6.1.3, 3.6.1.5), no gene assigned.

TCA cycle
- 2-Oxoglutarate + CoA + Oxidized ferredoxin => H+ + CO2 + Reduced ferredoxin + Succinyl-CoA in the cytosol. 2-oxoglutarate synthase (rev) (EC 1.2.7.3), no gene assigned.
- ATP + Bicarbonate + Pyruvate => ADP + H+ + Oxaloacetate + Phosphate in the cytosol. Pyruvate carboxylase (EC 6.4.1.1), encoded by k141_321064_flag_1_multi_4_0000_len_8154_7.

Glutathione metabolism
- 5-Oxoproline + ATP + 2 H2O => ADP + L-Glutamate + H+ + Phosphate in the cytosol. 5-Oxoproline amidohydrolase (ATP-hydrolysing) (ir) (EC 3.5.2.9), encoded by k141_616266_flag_1_multi_1_0000_len_1787_1.

Photorespiration/Glyoxylate Degredation
- H+ + Oxalate => CO2 + Formate in the cytosol. Oxalate decarboxylase (EC 4.1.1.2), no gene assigned.

Vitamin B6 metabolism
- 2-Oxoglutarate + Pyridoxamine 5'-phosphate => D-Glutamate + Pyridoxal 5'-phosphate in the cytosol. P52O, no gene assigned.

Porphyrin and chlorophyll metabolism
- Dihydrosirohydrochlorin + NADP+ => H+ + NADPH + Sirohydrochlorin in the cytosol. PC2DHG, no gene assigned.

Phenylalanine metabolism
- Hydrogen + O2 + Phenylacetyl-CoA => 1,2-Dihydroxy-1,2-dihydrophenylacetyl-CoA in the cytosol. Phenylacetyl-CoA oxygenase/reductase, encoded by k141_296938_flag_1_multi_2_0000_len_3404_2.

Glyoxylate Biosynthesis
- L 1 Pyrroline 3 hydroxy 5 carboxylate + H2O + H+ <=> L 4 Hydroxyglutamate semialdehyde in the cytosol. PHCHGS, no gene assigned.

Fructose and mannose metabolism
- NAD+ + D-Sorbitol => D-Fructose + H+ + NADH in the cytosol. D sorbitol dehydrogenase  D fructose producing (EC 1.1.1.14, 1.1.1.15), encoded by k141_188360_flag_1_multi_3_0000_len_9027_4 or k141_88467_flag_1_multi_3_0000_len_7940_1.

Thiamine metabolism
- H2O + Thiamin monophosphate => Phosphate + Thiamin in the cytosol. Thiamin phosphatase (EC 3.1.3.2), no gene assigned.
- H2O + Thiamin => 4-Amino-5-hydroxymethyl-2-methylpyrimidine + 4-Methyl-5-(2-hydroxyethyl)-thiazole + H+ in the cytosol. Thiaminase (EC 3.5.99.2), no gene assigned.

Pyrimidine metabolism
- DUMP + H+ + 5,10-Methylenetetrahydrofolate + NADPH => DTMP + NADP+ + 5,6,7,8-Tetrahydrofolate in the cytosol. Thymidylate synthase (FAD dependent) (EC 2.1.1.148), encoded by k141_538444_flag_1_multi_4_0000_len_2757_4.

Aromatic Compounds Degradation, Toluene Pathway
- H+ + NADH + O2 + Toluene => Benzyl alcohol + H2O + NAD+ in the cytosol. Toluene monooxygenase  pWW0 (EC 1.14.13, 1.14.13.), no gene assigned.

Channel-type facilitator
- Zinc [extracellular space] => Zinc [cytosol]. Cation Diffusion Facilitator (Cdf) Tcdb:2.A.4.2.3, no gene assigned.

Coenzymes and prosthetic groups
- 5-amino-1-(5-phospho-D-ribosyl)imidazole + H2O => 4-Amino-5-hydroxymethyl-2-methylpyrimidine + Glycolaldehyde + 0.5 O2 + Phosphate in the cytosol. 4 amino 5 hydroxymethyl 2 methylpyrimidine synthetase, no gene assigned.